output_orthofinder_from_UTI89 (PaulineGHG/aucomana): L-tryptophan biosynthesis
Organism: an organism or community that the file does not name
6 reactions and 7 genes.

1. putative salicylate synthetase (ANTHRANSYN-RXN)
   chorismate + L-glutamine ⇌ H+ + anthranilate + L-glutamate + pyruvate  (cytosol)
   Genes: (LF82_2312) or (LF82_2313) or (LF82_295)

2. hypothetical protein YbiB (PRTRANS-RXN)
   N-(5-phosphoribosyl)-anthranilate + diphosphate ⇌ anthranilate + 5-phospho-α-D-ribose 1-diphosphate  (cytosol)
   Genes: (LF82_2312) or (LF82_2637)

3. anthranilate isomerase (PRAISOM-RXN)
   N-(5-phosphoribosyl)-anthranilate → 1-(2-carboxyphenylamino)-1-deoxy-D-ribulose 5-phosphate  (cytosol)
   Genes: LF82_2311

4. anthranilate isomerase (IGPSYN-RXN)
   H+ + 1-(2-carboxyphenylamino)-1-deoxy-D-ribulose 5-phosphate → (1S,2R)-1-C-(indol-3-yl)glycerol 3-phosphate + CO2 + H2O  (cytosol)
   Genes: LF82_2311

5. tryptophan synthase (RXN0-2381)
   (1S,2R)-1-C-(indol-3-yl)glycerol 3-phosphate ⇌ indole + D-glyceraldehyde 3-phosphate  (cytosol)
   Genes: (LF82_2310) or (LF82_2309)

6. tryptophan synthase (RXN0-2382)
   L-serine + indole → L-tryptophan + H2O  (cytosol)
   Genes: (LF82_2310) or (LF82_2309)

Genes: LF82_2312, LF82_2313, LF82_295, LF82_2311, LF82_2637, LF82_2310, LF82_2309